One subsystem of Path2Models BMID000000140220, a genome-scale metabolic model of Chromobacterium violaceum (strain ATCC 12472 / DSM 30191 / JCM 1249 / NBRC 12614 / NCIMB 9131 / NCTC 9757): 1 reaction.
The model assigns no subsystems; reactions are grouped by the KEGG pathway of their KEGG reaction, so a group may be only a fragment of its pathway. Arrows are two-way because the pipeline did not curate directions.

1. R04999
   H2O + coumarin ⇌ H(+) + cis-2-coumarate  (intracellular)

Subsystem: Phenylpropanoid biosynthesis